One subsystem of Lactobacillus salivarius strain An63 (Tjmoutinho/Lactobacillus), a genome-scale metabolic model of Ligilactobacillus salivarius: 3 reactions and 3 genes.
The model file names no subsystems; reactions are grouped by the subsystem or pathway that their identifiers have in BiGG, VMH, KEGG or MetaCyc, so a group may be only a fragment of its pathway.

reaction | equation | compartment | EC | gene rule | PMID
Shikimate:NADP+ 3-oxidoreductase | NADP + Shikimate <=> NADPH + H+ + 3-Dehydroshikimate | cytosol | 1.1.1.25, 1.1.1.282 | 1624__SBML_DOTLSBML_DOT__peg_._370 | -
L-arogenate:2-oxoglutarate aminotransferase | Oxaloacetate + Pretyrosine <=> L-Aspartate + Prephenate | cytosol | 2.6.1.57, 2.6.1.78 | 1624__SBML_DOTLSBML_DOT__peg_._78 | -
3-Dehydroquinate hydro-lyase | 5-Dehydroquinate => H2O + 3-Dehydroshikimate | cytosol | 4.2.1.10 | 1624__SBML_DOTLSBML_DOT__peg_._369 | -

Subsystem: Phenylalanine, tyrosine and tryptophan biosynthesis